D-Glutamine and D-glutamate metabolism in uncultured Ruminococcus sp.
Subsystem of 165186.0 (lanl/friendlyNets), a genome-scale metabolic model of uncultured Ruminococcus sp.. It holds 3 reactions and 6 genes.
The model file names no subsystems; reactions are grouped by the subsystem or pathway that their identifiers have in BiGG, VMH, KEGG or MetaCyc, so a group may be only a fragment of its pathway.

- UDP-MurNAc + ATP + L-Alanine => UDP-N-acetylmuramoyl-L-alanine + ADP + Phosphate + H+ in the cytosol. UDP-N-acetylmuramate:L-alanine ligase (ADP-forming) (EC 6.3.2.8), encoded by SCI12384.1 or SCI59611.1.
- D-Glutamate + ATP + UDP-N-acetylmuramoyl-L-alanine => ADP + Phosphate + H+ + UDP-N-acetylmuramoyl-L-alanyl-D-glutamate in the cytosol. UDP-N-acetylmuramoyl-L-alanine:D-glutamate ligase(ADP-forming) (EC 6.3.2.9), encoded by SCI12340.1 or SCI20682.1.
- L-Glutamate <=> D-Glutamate in the cytosol. glutamate racemase (EC 5.1.1.3), encoded by SCI92367.1 or SCI71420.1.